Lysine metabolism in Escherichia coli KTE108
Subsystem of AGORA2 Escherichia coli KTE108, a genome-scale metabolic model of Escherichia coli KTE108, version 2.01. It holds 21 reactions and 23 genes.

reaction | equation | compartment | EC | gene rule | PMID
ACCOALYS2: Lysine biosynthesis AAA pathway 2/AcetylCoA to Lysine | N2-Acetyl-L-aminoadipyl-delta-phosphate + NADPH => N2-Acetyl-L-aminoadipate semialdehyde + NADP+ + phosphate | cytosol | - | WP_000799956.1 or A1WU_RS21215 | -
CELYSOR: N2-(D-1-carboxylethyl)-L-lysine:NADP+ oxidoreductase (L-lysine-forming) | H2O + Lysopine + NADP+ <=> H+ + L-lysine + NADPH + Pyruvate | cytosol | - | WP_001295331.1 or A1WU_RS13790 | -
HMCRNc: Formation of Homocitrulline | Carbamoyl phosphate + L-lysine <=> H+ + Homocitrulline + phosphate | cytosol | - | WP_016246982.1 | -
LYSAM: Lysine 2,3-aminomutase (EC 5.4.3.2) | L-lysine <=> (3S)-3,6-Diaminohexanoate | cytosol | 5.4.3.2 | A1WU_RS16985 | -
LYSDC: lysine decarboxylase | H+ + L-lysine => 1,5-Diaminopentane + CO2 | cytosol | 4.1.1.18 | WP_000978649.1 or WP_016247595.1 | -
DAPAT: Cadaverine aminotranferase | 1,5-Diaminopentane + 2-Oxoglutarate => L-glutamate + H2O + H+ + Piperideine | cytosol | - | - | -
APTNAT: 5-aminopentanoate:2-oxoglutarate aminotransferase | 5-Aminopentanoate + 2-Oxoglutarate <=> L-glutamate + 5-Oxopentanoate | cytosol | 2.6.1.48 | - | -
SDPTA: succinyldiaminopimelate transaminase | 2-Oxoglutarate + N-Succinyl-LL-2,6-diaminoheptanedioate <=> L-glutamate + N-Succinyl-2-L-amino-6-oxoheptanedioate | cytosol | 2.6.1.17 | 1182704.3.498_8.peg | -
OXPTNDH: glutarate-semialdehyde:NAD+ oxidoreductase | H2O + NAD+ + 5-Oxopentanoate <=> Glutarate + 2 H+ + NADH | cytosol | 1.2.1.20 | - | -
GLCOAS: glutaryl-CoA synthetase | ATP + CoA + Glutarate => ADP + glutaryl-CoA(5-) + phosphate | cytosol | 6.2.1.6 | - | -
PPRDNDH: Piperideine dehydrogenase | 2 H2O + NAD+ + Piperideine => 5-Aminopentanoate + H+ + NADH | cytosol | 1.5.1 | - | -
LYSR: Lysine racemase | L-lysine <=> D-lysine | cytosol | - | A1WU_RS18690 or A1WU_RS03645 | -
4HTHDS: 4-hydroxy-tetrahydrodipicolinate synthase | L-Aspartate 4-semialdehyde + Pyruvate <=> 4-hydroxy-tetrahydrodipicolinate + H2O + H+ | cytosol | - | 1182704.3.1508.peg or 1182704.3.4521.peg | -
4HTHDR: 4-hydroxy-tetrahydrodipicolinate reductase | 4-hydroxy-tetrahydrodipicolinate + H+ + NADH <=> H2O + NAD+ + 2,3,4,5-Tetrahydrodipicolinate | cytosol | - | 1182704.3.1734.peg | -
THDPS: tetrahydrodipicolinate succinylase | H2O + Succinyl-CoA + 2,3,4,5-Tetrahydrodipicolinate => CoA + N-Succinyl-2-L-amino-6-oxoheptanedioate | cytosol | 2.3.1.117 | 1182704.3.1873.peg | -
DAPDA: N-acetyl-L,L-diaminopimelate deacetylase | H2O + N6-Acetyl-LL-2,6-diaminoheptanedioate <=> LL-2,6-Diaminoheptanedioate + Acetate | cytosol | 3.5.1.47 | 1182704.3.1074_17.peg | -
DAPE: diaminopimelate epimerase | LL-2,6-Diaminoheptanedioate <=> meso-2,6-Diaminoheptanedioate | cytosol | 5.1.1.7 | A1WU_RS18875 or WP_001160654.1 | -
DAPDC: diaminopimelate decarboxylase | meso-2,6-Diaminoheptanedioate + H+ => CO2 + L-lysine | cytosol | 4.1.1.20 | 1182704.3.1091_22.peg or 1182704.3.1980_21.peg or 1182704.3.4087_21.peg | -
HMR_6975: HMR 6975 | S-Adenosyl-L-methionine + Peptidyl-L-lysine => Protein N6-Methyl-L-Lysine + S-Adenosyl-L-homocysteine | cytosol | 2.1.1.43 | A1WU_RS04170 | -
HMR_6976: S-Adenosyl-L-Methionine:Cytochrome-C-L-Lysine N6-Methyltransferase | Protein N6-Methyl-L-Lysine + S-Adenosyl-L-methionine => Protein N6,N6-dimethyl-L-lysine + S-Adenosyl-L-homocysteine | cytosol | 2.1.1.43 | A1WU_RS04170 | -
SDPDS: succinyl-diaminopimelate desuccinylase | H2O + N-Succinyl-LL-2,6-diaminoheptanedioate => LL-2,6-Diaminoheptanedioate + Succinate | cytosol | 3.5.1.18 | 1182704.3.4514.peg | -

Genes: 1182704.3.1734.peg, 1182704.3.1508.peg, 1182704.3.4521.peg, WP_000799956.1, A1WU_RS21215, WP_001295331.1, A1WU_RS13790, 1182704.3.1074_17.peg, 1182704.3.1091_22.peg, 1182704.3.1980_21.peg, 1182704.3.4087_21.peg, A1WU_RS18875, WP_001160654.1, WP_016246982.1, A1WU_RS04170, A1WU_RS16985, WP_000978649.1, WP_016247595.1, A1WU_RS18690, A1WU_RS03645, 1182704.3.4514.peg, 1182704.3.498_8.peg, 1182704.3.1873.peg